One subsystem of 1383068.3 (emmamglass/PATHGENN), a genome-scale metabolic model of Campylobacter jejuni subsp. jejuni 00-2544: 3 reactions and 2 genes.
The model file names no subsystems; reactions are grouped by the subsystem or pathway that their identifiers have in BiGG, VMH, KEGG or MetaCyc, so a group may be only a fragment of its pathway.
The model names genes by KEGG entries, such as cspf:CSF_1180. These are probably homologs, not this organism's own genes.

- Inositol 1-phosphate + H2O => L-Inositol + Phosphate in the cytosol. 1D-myo-Inositol 1-phosphate phosphohydrolase (EC 3.1.3.25), encoded by cje:Cj0128c.
- Inositol 4-phosphate + H2O => Phosphate + L-Inositol in the cytosol. 1D-myo-Inositol 4-phosphate phosphohydrolase (EC 3.1.3.25), encoded by cje:Cj0128c.
- (+)-chiro-inositol + NAD <=> (2R,3R,4S,5S,6R)-2,3,4,5,6-pentahydroxycyclohexanone + NADH + H+ in the cytosol. D-Chiro-Inositol:Nad+ Oxidoreductase (EC 1.1.1.18, 1.1.1.369), encoded by cspf:CSF_1180.

Subsystem: Inositol phosphate metabolism